blankName (saracardoso/Metabolic_Models): Heme degradation
Organism: Homo sapiens
3 reactions and 3 genes.

- 5 H+ + heme + 3 NADPH + 3 O2 => biliverdin + CO + Fe2+ + 3 H2O + 3 NADP+ in the cytosol. Heme Oxygenase 1 (EC 1.14.99.3), encoded by HMOX1 or HMOX2. PMID 16356137.
- bilirubin-monoglucuronoside + UDP-glucuronate => bilirubin-bisglucuronoside + UDP in the endoplasmic reticulum. Bilirubin Di-Glucuronide Production, encoded by UGT1A8. PMID 6806320, 19880533. Closed in the default model.
- bilirubin + UDP-glucuronate => bilirubin-monoglucuronoside + UDP in the cytosol. UDP-Glucuronosyltransferase 1-10 Precursor, Cytosol, no gene assigned. PMID 21749716. Closed in the default model.

Genes: HMOX1, HMOX2, UGT1A8